Cardiolipin Biosynthesis CL(22:5(4Z,7Z,10Z,13Z,16Z)/18:0/16:0/16:0) (SMP0695319)

Organism: Rattus norvegicus
Category: Metabolite Pathway / Metabolic
Propagated by homology from SMP0238886

Description
Cardiolipin (CL) is an important component of the inner mitochondrial membrane where it constitutes about 20% of the total lipid composition. It is essential for the optimal function of numerous enzymes that are involved in mitochondrial energy metabolism (Wikipedia). Cardiolipin biosynthesis occurs mainly in the mitochondria, but there also exists an alternative synthesis route for CDP-diacylglycerol that takes place in the endoplasmic reticulum. This second route may supplement this pathway. All membrane-localized enzymes are coloured dark green in the image. First, dihydroxyacetone phosphate (or glycerone phosphate) from glycolysis is used by the cytosolic enzyme glycerol-3-phosphate dehydrogenase [NAD(+)] to synthesize sn-glycerol 3-phosphate. Second, the mitochondrial outer membrane enzyme glycerol-3-phosphate acyltransferase esterifies an acyl-group to the sn-1 position of sn-glycerol 3-phosphate to form 1-acyl-sn-glycerol 3-phosphate (lysophosphatidic acid or LPA). Third, the enzyme 1-acyl-sn-glycerol-3-phosphate acyltransferase converts LPA into phosphatidic acid (PA or 1,2-diacyl-sn-glycerol 3-phosphate) by esterifying an acyl-group to the sn-2 position of the glycerol backbone. PA is then transferred to the inner mitochondrial membrane to continue cardiolipin synthesis. Fourth, magnesium-dependent phosphatidate cytidylyltransferase catalyzes the conversion of PA into CDP-diacylglycerol. Fifth, CDP-diacylglycerol--glycerol-3-phosphate 3-phosphatidyltransferase synthesizes phosphatidylglycerophosphate (PGP). Sixth, phosphatidylglycerophosphatase and protein-tyrosine phosphatase dephosphorylates PGP to form phosphatidylglycerol (PG). Last, cardiolipin synthase catalyzes the synthesis of cardiolipin by transferring a phosphatidyl group from a second CDP-diacylglycerol to PG. It requires a divalent metal cation cofactor.

References
PMID 15057822, PMID 22673903, PMID 15489334, PMID 15632090